Fatty acid activation in Neisseria sicca FDAARGOS 260
Subsystem of EMBL GEMs Neisseria sicca FDAARGOS 260, a genome-scale metabolic model of Neisseria sicca FDAARGOS 260. It holds 3 reactions and 1 gene.
The model file names no subsystems; reactions are grouped by the subsystem or pathway that their identifiers have in BiGG, VMH, KEGG or MetaCyc, so a group may be only a fragment of its pathway.

1. Fatty acid  CoA ligase  hexadecanoate, EC 6.2.1.3
   ATP + CoA + Hexadecanoate (n-C16:0) -> AMP + Palmitoyl-CoA (n-C16:0CoA) + Diphosphate  (cytosol)
   Genes: WP_080614331.1

2. Fatty acid  CoA ligase  hexadecenoate
   ATP + CoA + Hexadecenoate (n-C16:1) -> AMP + Hexadecenoyl-CoA (n-C16:1CoA) + Diphosphate  (cytosol)
   Genes: WP_080614331.1

3. Fatty acid  CoA ligase  octadecenoate
   ATP + CoA + Octadecenoate (n-C18:1) -> AMP + Octadecenoyl-CoA (n-C18:1CoA) + Diphosphate  (cytosol)
   Genes: WP_080614331.1